AGORA2 Escherichia coli TW14425: Citric acid cycle
Organism: Escherichia coli TW14425
25 reactions and 33 genes.

1. aconitase (half-reaction A, Citrate hydro-lyase), EC 4.2.1.3
   Citrate <=> cis-Aconitate + H2O  (cytosol)
   Genes: TW14425_RS0110825 or (TW14425_RS0102165 and TW14425_RS0102165)

2. aconitase (half-reaction B, Isocitrate hydro-lyase), EC 4.2.1.3
   cis-Aconitate + H2O <=> Isocitrate  (cytosol)
   Genes: TW14425_RS0110825 or (TW14425_RS0102165 and TW14425_RS0102165)

3. isocitrate dehydrogenase NAD irreversible
   Isocitrate + NAD+ => 2-Oxoglutarate + CO2 + NADH  (cytosol)

4. 2-oxoglutarate dehydrogenase, EC 1.2.4.2
   2-Oxoglutarate + H+ + Thiamine diphosphate => 3-Carboxy-1-hydroxypropyl-ThPP + CO2  (cytosol)
   Genes: 913087.3.2171_13.peg or 913087.3.85_12.peg or 913087.3.86_11.peg

5. 3-Carboxy-1-hydroxypropyl-ThPP:lipoamide, EC 1.2.4.2
   3-Carboxy-1-hydroxypropyl-ThPP + lipoamide <=> S-Succinyldihydrolipoamide + Thiamine diphosphate  (cytosol)
   Genes: 913087.3.2171_13.peg or 913087.3.85_12.peg or 913087.3.86_11.peg

6. Isocitrate Dehydrogenase (NADP), EC 1.1.1.42
   Isocitrate + NADP+ => 2-Oxoglutarate + CO2 + NADPH  (cytosol)
   Genes: 913087.3.582_7.peg

7. Isocitrate lyase, EC 4.1.3.1
   Isocitrate => glyoxylate + Succinate  (cytosol)
   Genes: 913087.3.2876_41.peg

8. succinate dehydrogenase
   FAD + Succinate => FADH2 + Fumarate  (cytosol)

9. fumarate reductase, EC 1.3.99.1
   Fumarate + Menaquinol 8 => Menaquinone 8 + Succinate  (cytosol)
   Genes: 913087.3.2378_26.peg or 913087.3.2379_24.peg

10. Malate dehydrogenase (menaquinone 8 as acceptor), EC 1.1.5.4
   L-malate + Menaquinone 8 => Menaquinol 8 + Oxaloacetate  (cytosol)
   Genes: 913087.3.3575_40.peg

11. Malate Dehydrogenase, EC 1.1.1.299, 1.1.1.37
   L-malate + NAD+ <=> H+ + NADH + Oxaloacetate  (cytosol)
   Genes: 913087.3.1799_38.peg

12. Oxaloacetate synthase, reversible, EC 2.3.3.1, 2.3.3.3, 4.1.3.7
   Citrate + CoA + H+ <=> Acetyl-CoA + H2O + Oxaloacetate  (cytosol)
   Genes: 913087.3.93.peg

13. phosphoenolpyruvate carboxykinase, EC 4.1.1.49
   ATP + Oxaloacetate => ADP + CO2 + Phosphoenolpyruvate  (cytosol)

14. succinate dehydrogenase (irreversible) (menaquinone8)
   Menaquinone 8 + Succinate => Fumarate + Menaquinol 8  (cytosol)
   Genes: 913087.3.89_27.peg or 913087.3.90_33.peg or 913087.3.91_29.peg

15. fumarate reductase, EC 1.3.99.1
   2-Demethylmenaquinol 8 + Fumarate => 2-Demethylmenaquinone 8 + Succinate  (cytosol)
   Genes: 913087.3.2378_26.peg or 913087.3.2379_24.peg

16. succinate dehydrogenase (irreversible), EC 1.3.5.2
   Ubiquinone-8 + Succinate => Fumarate + Ubiquinol-8  (cytosol)
   Genes: 913087.3.89_27.peg or 913087.3.90_33.peg or 913087.3.91_29.peg

17. fumarate reductase, EC 1.3.99.1
   Fumarate + Ubiquinol-8 => Ubiquinone-8 + Succinate  (cytosol)

18. succinyl-CoA synthetase (ADP-forming), EC 6.2.1.5
   ATP + CoA + Succinate <=> ADP + phosphate + Succinyl-CoA  (cytosol)
   Genes: 913087.3.83_20.peg or 913087.3.84_21.peg

19. succinyl-CoA:enzyme N6-(dihydrolipoyl)lysine S-succinyltransferase, irreversible
   dihydrolipoamide + Succinyl-CoA => S-Succinyldihydrolipoamide + CoA  (cytosol)
   Genes: 913087.3.2171_13.peg or 913087.3.85_12.peg or 913087.3.86_11.peg

20. Fumarase, EC 4.2.1.2
   Fumarate + H2O <=> L-malate  (cytosol)
   Genes: 913087.3.2347_34.peg or 913087.3.2364_36.peg or 913087.3.3395_34.peg or 913087.3.3396_36.peg

21. (S)-Malate:FAD oxidoreductase, irreversible
   FAD + L-malate => FADH2 + Oxaloacetate  (cytosol)
   Genes: TW14425_RS0117715

22. Malate dehydrogenase (ubiquinone 8 as acceptor), EC 1.1.5.4
   L-malate + Ubiquinone-8 => Oxaloacetate + Ubiquinol-8  (cytosol)
   Genes: 913087.3.3575_40.peg

23. malic enzyme (NAD), EC 1.1.1.38
   L-malate + NAD+ => CO2 + NADH + Pyruvate  (cytosol)
   Genes: TW14425_RS0101295

24. Citrate Lyase, EC 4.1.3.6
   Citrate => Acetate + Oxaloacetate  (cytosol)
   Genes: TW14425_RS0113950 or TW14425_RS0113955 or TW14425_RS0113945

25. succinate dehyrdogenase, EC 1.3.99.1
   FADH2 + Ubiquinone-8 <=> FAD + Ubiquinol-8  (cytosol)
   Genes: ((TW14425_RS0100480 or TW14425_RS0111855 or TW14425_RS0112110) and (TW14425_RS0111850 or TW14425_RS0100475)) or TW14425_RS0100490 or TW14425_RS0100485

Genes: 913087.3.2171_13.peg, 913087.3.85_12.peg, 913087.3.86_11.peg, TW14425_RS0110825, TW14425_RS0102165, TW14425_RS0113950, TW14425_RS0113955, TW14425_RS0113945, 913087.3.2378_26.peg, 913087.3.2379_24.peg, 913087.3.2347_34.peg, 913087.3.2364_36.peg, 913087.3.3395_34.peg, 913087.3.3396_36.peg, 913087.3.582_7.peg, 913087.3.2876_41.peg, TW14425_RS0117715, 913087.3.1799_38.peg, 913087.3.3575_40.peg, TW14425_RS0101295, 913087.3.93.peg, TW14425_RS0100480, TW14425_RS0111855, TW14425_RS0112110, TW14425_RS0111850, TW14425_RS0100475, TW14425_RS0100490, TW14425_RS0100485, 913087.3.89_27.peg, 913087.3.90_33.peg, 913087.3.91_29.peg, 913087.3.83_20.peg, 913087.3.84_21.peg